One subsystem of lane122s000600_bin.5.s (franciscozorrilla/soil_auxo), a genome-scale metabolic model of an organism or community that the file does not name: 70 reactions and 27 genes.
The model file names no subsystems; reactions are grouped by the subsystem or pathway that their identifiers have in BiGG, VMH, KEGG or MetaCyc, so a group may be only a fragment of its pathway.

1. MNXR68734
   4-Hydroxy-benzyl alcohol [extracellular space] ⇌ 4-Hydroxy-benzyl alcohol [cytosol]

2. Acetoacetate transport (transport mechanism unknown - evidence from biolog data)
   Acetoacetate [extracellular space] ⇌ Acetoacetate [cytosol]

3. L-alanine transport via ABC system
   L-Alanine [extracellular space] + ATP [cytosol] + H2O [cytosol] → ADP [cytosol] + L-Alanine [cytosol] + H+ [cytosol] + Phosphate [cytosol]
   Genes: NODE_141_length_2897_cov_1_425177_1 and NODE_4_length_5982_cov_1_583573_3

4. Arginineornithine antiporter
   L-Arginine [extracellular space] + L Ornithine [cytosol] ⇌ L-Arginine [cytosol] + L Ornithine [extracellular space]

5. Arsenate transporter
   Arsenate [cytosol] → Arsenate [extracellular space]

6. Cadminum transport out via antiport
   Cadmium [cytosol] + H+ [extracellular space] + Potassium [extracellular space] → Cadmium [extracellular space] + H+ [cytosol] + Potassium [cytosol]
   Genes: NODE_2_length_8129_cov_1_604819_1

7. Cobalt transport via ABC system
   ATP [cytosol] + Co2+ [extracellular space] + H2O [cytosol] → ADP [cytosol] + Co2+ [cytosol] + H+ [cytosol] + Phosphate [cytosol]
   Genes: NODE_222_length_2563_cov_1_420756_1

8. Chromate transport out via proton antiport
   Chromate [cytosol] + H+ [extracellular space] → Chromate [extracellular space] + H+ [cytosol]

9. Cytosine transport in via proton symport
   Cytosine [extracellular space] + H+ [extracellular space] → Cytosine [cytosol] + H+ [cytosol]

10. Major Facilitator(MFS) TCDB:2.A.1.14.6
   Chloride [extracellular space] ⇌ Chloride [cytosol]
   Genes: NODE_145_length_2874_cov_1_247408_1 or NODE_151_length_2842_cov_1_292586_1

11. D-alanine transport via proton symport
   D-Alanine [extracellular space] + H+ [extracellular space] → D-Alanine [cytosol] + H+ [cytosol]
   Genes: NODE_488_length_2003_cov_1_250779_2

12. 5-Deoxy-D-ribose transport by diffusion
   5'-deoxyribose [cytosol] → 5'-deoxyribose [extracellular space]

13. D-serine transport via proton symport
   H+ [extracellular space] + D-Serine [extracellular space] → H+ [cytosol] + D-Serine [cytosol]
   Genes: NODE_488_length_2003_cov_1_250779_2

14. Iron (II) transport via ABC system
   ATP [cytosol] + Fe2+ [extracellular space] + H2O [cytosol] → ADP [cytosol] + Fe2+ [cytosol] + H+ [cytosol] + Phosphate [cytosol]
   Genes: NODE_246_length_2490_cov_1_398259_3

15. Iron (III) transport via ABC system, EC 3.6.3.30
   ATP [cytosol] + Iron (Fe3+) [extracellular space] + H2O [cytosol] → ADP [cytosol] + Iron (Fe3+) [cytosol] + H+ [cytosol] + Phosphate [cytosol]
   Genes: NODE_579_length_1890_cov_1_629895_1

16. L-Fucose transport (transport mechanism unknown - evidence from biolog data)
   L-Fucose [extracellular space] ⇌ L-Fucose [cytosol]

17. Fumarate reversible transport via symport
   Fumarate [extracellular space] + H+ [extracellular space] → Fumarate [cytosol] + H+ [cytosol]
   Genes: NODE_21_length_4580_cov_1_695092_4

18. Galactomannan transport via ABC system
   ATP [cytosol] + Galactomannan(n=4 repeat units mannose, alpha-1,4 man) [extracellular space] + H2O [cytosol] → ADP [cytosol] + Galactomannan(n=4 repeat units mannose, alpha-1,4 man) [cytosol] + H+ [cytosol] + Phosphate [cytosol]
   Genes: NODE_548_length_1935_cov_1_214747_2

19. Galactomannan transport via ABC system
   ATP [cytosol] + Galactomannan(n=6 repeat units mannose, alpha-1,4 man) [extracellular space] + H2O [cytosol] → ADP [cytosol] + Galactomannan(n=6 repeat units mannose, alpha-1,4 man) [cytosol] + H+ [cytosol] + Phosphate [cytosol]
   Genes: NODE_548_length_1935_cov_1_214747_2

20. D-galacturonate transport via proton symport, reversible
   D-Galacturonate [extracellular space] + H+ [extracellular space] → D-Galacturonate [cytosol] + H+ [cytosol]
   Genes: NODE_648_length_1808_cov_1_191219_1

21. Galactose transport via PTS
   D-Galactose [extracellular space] + Phosphoenolpyruvate [cytosol] ⇌ D-Galactose 6-phosphate [cytosol] + Pyruvate [cytosol]

22. D galactose transport in via proton symport
   D-Galactose [extracellular space] + H+ [extracellular space] → D-Galactose [cytosol] + H+ [cytosol]
   Genes: NODE_325_length_2261_cov_1_170330_3

23. Glucomannan transport via ABC system
   ATP [cytosol] + Glucomannan (n=4 repeat units, glc beta-1,4 man) [extracellular space] + H2O [cytosol] → ADP [cytosol] + Glucomannan (n=4 repeat units, glc beta-1,4 man) [cytosol] + H+ [cytosol] + Phosphate [cytosol]
   Genes: NODE_548_length_1935_cov_1_214747_2

24. Glucomannan transport via ABC system
   ATP [cytosol] + Glucomannan (n=6 repeat units, glc beta-1,4 man) [extracellular space] + H2O [cytosol] → ADP [cytosol] + Glucomannan (n=6 repeat units, glc beta-1,4 man) [cytosol] + H+ [cytosol] + Phosphate [cytosol]
   Genes: NODE_548_length_1935_cov_1_214747_2

25. D gluconate transport via proton symport
   D Gluconate [extracellular space] + H+ [extracellular space] → D Gluconate [cytosol] + H+ [cytosol]

26. D-glucuronate transport via proton symport, reversible
   D-Glucuronate [extracellular space] + H+ [extracellular space] → D-Glucuronate [cytosol] + H+ [cytosol]
   Genes: NODE_648_length_1808_cov_1_191219_1

27. L-glutamine transport via ABC system, EC 3.6.3.21
   ATP [cytosol] + L-Glutamine [extracellular space] + H2O [cytosol] → ADP [cytosol] + L-Glutamine [cytosol] + H+ [cytosol] + Phosphate [cytosol]
   Genes: NODE_372_length_2182_cov_1_233729_3 or NODE_742_length_1719_cov_0_968940_2

28. Glucan transport via ATP transporter
   ATP [cytosol] + Beta-1,3/1,4-glucan (Barley, n=6, Glc beta1->3,4 Glc) [extracellular space] + H2O [cytosol] → ADP [cytosol] + Beta-1,3/1,4-glucan (Barley, n=6, Glc beta1->3,4 Glc) [cytosol] + H+ [cytosol] + Phosphate [cytosol]

29. Glucan transport via ATP transporter
   ATP [cytosol] + Beta-1,3/1,4-glucan (Barley, n=4, Glc beta1->3,4 Glc) [extracellular space] + H2O [cytosol] → ADP [cytosol] + Beta-1,3/1,4-glucan (Barley, n=4, Glc beta1->3,4 Glc) [cytosol] + H+ [cytosol] + Phosphate [cytosol]

30. L glutamate transport via proton symport  reversible
   L-Glutamate [extracellular space] + H+ [extracellular space] → L-Glutamate [cytosol] + H+ [cytosol]
   Genes: NODE_21_length_4580_cov_1_695092_4

31. Na+/glutamate symport
   L-Glutamate [extracellular space] + Sodium [extracellular space] → L-Glutamate [cytosol] + Sodium [cytosol]
   Genes: NODE_21_length_4580_cov_1_695092_4

32. Glycine betaine transport via ABC system
   ATP [cytosol] + Glycine betaine [extracellular space] + H2O [cytosol] → ADP [cytosol] + Glycine betaine [cytosol] + H+ [cytosol] + Phosphate [cytosol]
   Genes: NODE_142_length_2893_cov_1_561080_2

33. H2s transport (diffusion)
   Hydrogen sulfide [cytosol] ⇌ Hydrogen sulfide [extracellular space]
   Genes: none (spontaneous)

34. Hexanesulfonate transport via ABC system
   ATP [cytosol] + H2O [cytosol] + Hexanesulfonate [extracellular space] → ADP [cytosol] + H+ [cytosol] + Hexanesulfonate [cytosol] + Phosphate [cytosol]
   Genes: NODE_662_length_1791_cov_1_575263_1

35. L-isoleucine transport via ABC system
   ATP [cytosol] + H2O [cytosol] + L-Isoleucine [extracellular space] → ADP [cytosol] + H+ [cytosol] + L-Isoleucine [cytosol] + Phosphate [cytosol]
   Genes: NODE_141_length_2897_cov_1_425177_1 and NODE_4_length_5982_cov_1_583573_3

36. Cysteate transport via ABC system
   L-Cysteate [extracellular space] + ATP [cytosol] + H2O [cytosol] → L-Cysteate [cytosol] + ADP [cytosol] + H+ [cytosol] + Phosphate [cytosol]
   Genes: NODE_662_length_1791_cov_1_575263_1

37. L-leucine transport via ABC system
   ATP [cytosol] + H2O [cytosol] + L-Leucine [extracellular space] → ADP [cytosol] + H+ [cytosol] + L-Leucine [cytosol] + Phosphate [cytosol]
   Genes: NODE_141_length_2897_cov_1_425177_1 and NODE_4_length_5982_cov_1_583573_3

38. Laminoribiose transport via ABC-transporter
   ATP [cytosol] + H2O [cytosol] + Laminaribiose [extracellular space] → ADP [cytosol] + H+ [cytosol] + Laminaribiose [cytosol] + Phosphate [cytosol]

39. L-Lyxose transport (transport mechanism unknown - evidence from biolog data)
   L-Lyxose [extracellular space] ⇌ L-Lyxose [cytosol]

40. MALTHPabc
   ATP [cytosol] + H2O [cytosol] + Maltoheptaose [extracellular space] → ADP [cytosol] + H+ [cytosol] + Maltoheptaose [cytosol] + Phosphate [cytosol]

41. Malate HNa lactate antiporter
   2 H+ [extracellular space] + L-Lactate [cytosol] + L-Malate [extracellular space] + Sodium [cytosol] → 2 H+ [cytosol] + L-Lactate [extracellular space] + L-Malate [cytosol] + Sodium [extracellular space]
   Genes: NODE_9_length_5050_cov_1_377840_1

42. L malate reversible transport via proton symport
   H+ [extracellular space] + L-Malate [extracellular space] → H+ [cytosol] + L-Malate [cytosol]
   Genes: NODE_21_length_4580_cov_1_695092_4

43. Mannotetraose transport via ABC transporter
   ATP [cytosol] + H2O [cytosol] + Mannotetraose [extracellular space] → ADP [cytosol] + H+ [cytosol] + Mannotetraose [cytosol] + Phosphate [cytosol]

44. Melibiose transport (transport mechanism unknown - evidence from biolog data)
   Melibiose [extracellular space] ⇌ Melibiose [cytosol]

45. D-methionine transport via ABC system
   ATP [cytosol] + H2O [cytosol] + D-Methionine [extracellular space] → ADP [cytosol] + H+ [cytosol] + D-Methionine [cytosol] + Phosphate [cytosol]
   Genes: NODE_351_length_2217_cov_1_125701_5 or NODE_969_length_1481_cov_1_404558_2

46. L methionine S oxide transport via ABC system
   ATP [cytosol] + H2O [cytosol] + L Methionine S oxide [extracellular space] → ADP [cytosol] + H+ [cytosol] + L Methionine S oxide [cytosol] + Phosphate [cytosol]
   Genes: NODE_351_length_2217_cov_1_125701_5 or NODE_969_length_1481_cov_1_404558_2

47. L-methionine transport via ABC system
   ATP [cytosol] + H2O [cytosol] + L-Methionine [extracellular space] → ADP [cytosol] + H+ [cytosol] + L-Methionine [cytosol] + Phosphate [cytosol]
   Genes: NODE_351_length_2217_cov_1_125701_5 or NODE_969_length_1481_cov_1_404558_2

48. Magnesium transport in/out via permease (no H+)
   Magnesium [cytosol] ⇌ Magnesium [extracellular space]
   Genes: NODE_600_length_1873_cov_0_974944_1

49. Methanesulfonate transport via ABC system
   ATP [cytosol] + H2O [cytosol] + Methanesulfonate [extracellular space] → ADP [cytosol] + H+ [cytosol] + Methanesulfonate [cytosol] + Phosphate [cytosol]
   Genes: NODE_662_length_1791_cov_1_575263_1

50. NADH: quinone oxidoreductas, NQR-type
   4 H+ [cytosol] + Sodium [cytosol] + NADH [cytosol] + Ubiquinone-8 [cytosol] → 3 H+ [periplasm] + Sodium [periplasm] + NAD+ [cytosol] + Ubiquinol-8 [cytosol]
   Genes: NODE_634_length_1828_cov_1_029126_2 and NODE_881_length_1592_cov_1_734653_4

51. Nickel transport via ABC system, EC 3.6.3.24
   ATP [cytosol] + H2O [cytosol] + Nickel [extracellular space] → ADP [cytosol] + H+ [cytosol] + Nickel [cytosol] + Phosphate [cytosol]
   Genes: NODE_969_length_1481_cov_1_404558_2

52. Phosphate transport via ABC system, EC 3.6.3.27
   ATP [cytosol] + H2O [cytosol] + Phosphate [extracellular space] → ADP [cytosol] + H+ [cytosol] + 2 Phosphate [cytosol]
   Genes: NODE_141_length_2897_cov_1_425177_1

53. Propanoyl phosphate transport (transport mechanism unknown - evidence from biolog data)
   Propanoyl phosphate [extracellular space] ⇌ Propanoyl phosphate [cytosol]

54. L-proline transport via ABC system
   ATP [cytosol] + H2O [cytosol] + L-Proline [extracellular space] → ADP [cytosol] + H+ [cytosol] + Phosphate [cytosol] + L-Proline [cytosol]
   Genes: NODE_222_length_2563_cov_1_420756_2

55. Riboflavin transport in via proton symport
   H+ [extracellular space] + Riboflavin C17H20N4O6 [extracellular space] → H+ [cytosol] + Riboflavin C17H20N4O6 [cytosol]

56. Sulfate transport in via proton symport
   H+ [extracellular space] + Sulfate [extracellular space] → H+ [cytosol] + Sulfate [cytosol]
   Genes: NODE_57_length_3821_cov_1_497329_1

57. Sulfur diffusion
   Sulfur [extracellular space] ⇌ Sulfur [cytosol]
   Genes: none (spontaneous)

58. Taurine transport via ABC system, EC 3.6.3.36
   ATP [cytosol] + H2O [cytosol] + Taurine [extracellular space] → ADP [cytosol] + H+ [cytosol] + Phosphate [cytosol] + Taurine [cytosol]
   Genes: NODE_662_length_1791_cov_1_575263_1

59. Thymidine transport in via proton symport
   H+ [extracellular space] + Thymidine [extracellular space] → H+ [cytosol] + Thymidine [cytosol]

60. L-valine transport via ABC system
   ATP [cytosol] + H2O [cytosol] + L-Valine [extracellular space] → ADP [cytosol] + H+ [cytosol] + Phosphate [cytosol] + L-Valine [cytosol]
   Genes: NODE_141_length_2897_cov_1_425177_1 and NODE_4_length_5982_cov_1_583573_3

61. Xylotriose ABC transport
   ATP [cytosol] + H2O [cytosol] + Xylotriose [extracellular space] → ADP [cytosol] + H+ [cytosol] + Phosphate [cytosol] + Xylotriose [cytosol]

62. Oligo-xylan ABC transport
   ATP [cytosol] + H2O [cytosol] + Xylan (4 backbone units, 1 glcur side chain) [extracellular space] → ADP [cytosol] + H+ [cytosol] + Phosphate [cytosol] + Xylan (4 backbone units, 1 glcur side chain) [cytosol]

63. Xylobiose ABC transport
   ATP [cytosol] + H2O [cytosol] + Xylobiose [extracellular space] → ADP [cytosol] + H+ [cytosol] + Phosphate [cytosol] + Xylobiose [cytosol]

64. Facilitated diffusion
   Folate [extracellular space] → Folate [cytosol]

65. Acetoin transport via ABC system
   R Acetoin [extracellular space] + ATP [cytosol] + H2O [cytosol] → R Acetoin [cytosol] + ADP [cytosol] + H+ [cytosol] + Phosphate [cytosol]
   Genes: NODE_476_length_2018_cov_1_064400_2 and NODE_795_length_1662_cov_1_552050_1

66. Acetoin efflux  via ABC system
   R Acetoin [cytosol] + ATP [cytosol] + H2O [cytosol] → R Acetoin [extracellular space] + ADP [cytosol] + H+ [cytosol] + Phosphate [cytosol]
   Genes: NODE_476_length_2018_cov_1_064400_2 and NODE_795_length_1662_cov_1_552050_1

67. D-ribose transport via ABC system, EC 3.6.3.17
   ATP [cytosol] + H2O [cytosol] + D-Ribose [extracellular space] → ADP [cytosol] + H+ [cytosol] + Phosphate [cytosol] + D-Ribose [cytosol]
   Genes: NODE_4_length_5982_cov_1_583573_3 or NODE_662_length_1791_cov_1_575263_1

68. D ribose transport out via ABC system
   ATP [cytosol] + H2O [cytosol] + D-Ribose [cytosol] → ADP [cytosol] + H+ [cytosol] + Phosphate [cytosol] + D-Ribose [extracellular space]
   Genes: NODE_4_length_5982_cov_1_583573_3

69. Zinc transport out via antiport
   H+ [extracellular space] + Potassium [extracellular space] + Zinc [cytosol] → H+ [cytosol] + Potassium [cytosol] + Zinc [extracellular space]
   Genes: NODE_2_length_8129_cov_1_604819_1

70. Zinc transport via ABC system, EC 3.6.3.5
   ATP [cytosol] + H2O [cytosol] + Zinc [extracellular space] → ADP [cytosol] + H+ [cytosol] + Phosphate [cytosol] + Zinc [cytosol]
   Genes: NODE_222_length_2563_cov_1_420756_2 or NODE_579_length_1890_cov_1_629895_1

Subsystem: Transport